PENTOSE PHOSPHATE PATHWAY in an organism or community that the file does not name
Subsystem of reduced_model_S28 (LewisLabUCSD/iCHO3K), a genome-scale metabolic model of an organism or community that the file does not name. It holds 31 reactions and 30 genes.

1. 5-dehydro-D-gluconate reductase (5DGLCNR), EC 1.1.1, 1.1.1.69
   nicotinamide adenine dinucleotide phosphate + d-gluconate <=> proton + nicotinamide adenine dinucleotide phosphate - reduced + 5-dehydro-d-gluconate  (cytosol)

2. GapFill-R01738
   nicotinamide adenine dinucleotide + d-gluconate <=> proton + nicotinamide adenine dinucleotide - reduced + 5-dehydro-d-gluconate  (cytosol)
   Genes: Akr1b1 or Akr1b8

3. arabinose reductase (ARABR), EC 1.1.1.2, 1.1.1.21
   proton + nicotinamide adenine dinucleotide phosphate - reduced + l-arabinose => nicotinamide adenine dinucleotide phosphate + l arabinitol c5h12o5  (cytosol)
   Genes: Akr1b8 or Akr1b1 or LOC100757262 or LOC100758120

4. L-arabinitol 4-dehydrogenase (ABTD), EC 1.1.1.12
   nicotinamide adenine dinucleotide + l arabinitol c5h12o5 <=> proton + nicotinamide adenine dinucleotide - reduced + l-xylulose  (cytosol)

5. xylulose reductase (XYLUR), EC 1.1.1.10
   proton + nicotinamide adenine dinucleotide phosphate - reduced + l-xylulose <=> nicotinamide adenine dinucleotide phosphate + xylitol c5h12o5  (cytosol)
   Genes: Dcxr

6. Xylitol:NADP+ Oxidoreductase (HMR_4592)
   proton + nicotinamide adenine dinucleotide phosphate - reduced + aldehydo-d-xylose <=> nicotinamide adenine dinucleotide phosphate + xylitol c5h12o5  (cytosol)
   Genes: Akr1b1 or Akr1b8 or LOC100757262 or LOC100758120

7. xylitol dehydrogenase (D-xyulose-forming) (XYLTD_Dr)
   nicotinamide adenine dinucleotide + xylitol c5h12o5 <=> proton + nicotinamide adenine dinucleotide - reduced + d-xylulose  (cytosol)

8. Gluconokinase (BiGGRxn39)
   atp c10h12n5o13p3 [cytosol] + d-gluconate [cytosol] <=> proton [cytosol] + adp c10h12n5o10p2 [cytosol] + 6-phospho-d-gluconate [endoplasmic reticulum]
   Genes: Idnk or LOC103158792

9. phosphogluconate dehydrogenase, endoplasmic reticulum (GNDer), EC 1.1.1.351, 1.1.1.44
   6-phospho-d-gluconate + nicotinamide adenine dinucleotide phosphate => co2 + nicotinamide adenine dinucleotide phosphate - reduced + d-ribulose 5-phosphate(2-)  (endoplasmic reticulum)
   Genes: Pgd

10. D-Ribose-5-phosphate ketol-isomerase Pentose phosphate pathway EC:5.3.1.6 (r0249)
   alpha-d-ribose 5-phosphate <=> d-ribulose 5-phosphate(2-)  (endoplasmic reticulum)
   Genes: LOC100763768 or Rpia or LOC100774704

11. glucose-6-phosphate dehydrogenase, endoplasmic reticulum (G6PDH1rer)
   d-glucose 6-phosphate + nicotinamide adenine dinucleotide <=> proton + 6-phospho-d-glucono-1,5-lactone + nicotinamide adenine dinucleotide - reduced  (endoplasmic reticulum)
   Genes: H6pd or G6pd

12. glucose 6-phosphate dehydrogenase, endoplasmic reticulum (G6PDH2rer)
   d-glucose 6-phosphate + nicotinamide adenine dinucleotide phosphate <=> proton + 6-phospho-d-glucono-1,5-lactone + nicotinamide adenine dinucleotide phosphate - reduced  (endoplasmic reticulum)
   Genes: H6pd or G6pd

13. 6-phosphogluconolactonase, endoplasmic reticulum (PGLer), EC 3.1.1.31
   h2o + 6-phospho-d-glucono-1,5-lactone => proton + 6-phospho-d-gluconate  (endoplasmic reticulum)
   Genes: H6pd

14. Glucose 6-Phosphate Dehydrogenase (G6PDH2r), EC 1.1.1.363, 1.1.1.49
   3 nicotinamide adenine dinucleotide phosphate + 3 d-glucose 6-phosphate => 3 proton + 3 nicotinamide adenine dinucleotide phosphate - reduced + 3 6-phospho-d-glucono-1,5-lactone  (cytosol)
   Genes: G6pd

15. 6-phosphogluconolactonase (PGL), EC 3.1.1.31
   h2o + 6-phospho-d-glucono-1,5-lactone => proton + 6-phospho-d-gluconate  (cytosol)
   Genes: Pgls

16. GAUGE-R10221
   nicotinamide adenine dinucleotide + 6-phospho-d-gluconate <=> nicotinamide adenine dinucleotide - reduced + co2 + d-ribulose 5-phosphate(2-)  (cytosol)
   Genes: Pgd

17. ribulose 5-phosphate 3-epimerase (RPE), EC 5.1.3.1
   d-ribulose 5-phosphate(2-) <=> d-xylulose 5-phosphate(2-)  (cytosol)
   Genes: Rpe

18. transketolase (TKT1), EC 2.2.1.1
   alpha-d-ribose 5-phosphate + d-xylulose 5-phosphate(2-) <=> glyceraldehyde 3-phosphate + sedoheptulose 7-phosphate  (cytosol)
   Genes: Tktl1 or Tkt or Tktl2

19. transaldolase (TALA), EC 2.2.1.2
   glyceraldehyde 3-phosphate + sedoheptulose 7-phosphate <=> d-fructose 6-phosphate + d-erythrose 4-phosphate  (cytosol)
   Genes: Taldo1 or LOC100773203

20. transketolase (TKT2), EC 2.2.1.1
   d-xylulose 5-phosphate(2-) + d-erythrose 4-phosphate <=> d-fructose 6-phosphate + glyceraldehyde 3-phosphate  (cytosol)
   Genes: Tktl1 or Tkt or Tktl2

21. ribose-5-phosphate isomerase (RPI), EC 5.3.1.6
   alpha-d-ribose 5-phosphate <=> d-ribulose 5-phosphate(2-)  (cytosol)
   Genes: LOC100763768 or Rpia or LOC100774704

22. phosphogluconate dehydrogenase (GND), EC 1.1.1.351, 1.1.1.44
   nicotinamide adenine dinucleotide phosphate + 6-phospho-d-gluconate => co2 + nicotinamide adenine dinucleotide phosphate - reduced + d-ribulose 5-phosphate(2-)  (cytosol)
   Genes: Pgd

23. gulonate dehydrogenase, endoplasmic reticulum (GULNDer), EC 1.1.1.19, 1.1.1.2
   proton + nicotinamide adenine dinucleotide phosphate - reduced + d-glucuronate <=> nicotinamide adenine dinucleotide phosphate + l-gulonate  (endoplasmic reticulum)
   Genes: Akr1a1

24. phosphopentomutase (PPM), EC 5.4.2, 5.4.2.2, 5.4.2.7
   alpha-d-ribose 1-phosphate <=> alpha-d-ribose 5-phosphate  (cytosol)
   Genes: Pgm1 or Pgm2

25. phosphoribosylpyrophosphate synthetase (PRPPS), EC 2.7.6.1
   atp c10h12n5o13p3 + alpha-d-ribose 5-phosphate <=> amp c10h12n5o7p + proton + 5-phospho-alpha-d-ribose 1-diphosphate  (cytosol)
   Genes: Prps2 or LOC100759137 or Prps1 or LOC100762070

26. 2-Deoxy-D-ribose 1-phosphate 1,5-phosphomutase Pentose phosphate pathway EC:5.4.2.7 (r0570)
   2-deoxy-d-ribose 1-phosphate <=> 2-deoxy-d-ribose 5-phosphate  (cytosol)
   Genes: Pgm2

27. deoxyribose-phosphate aldolase (DRPA), EC 4.1.2.4
   2-deoxy-d-ribose 5-phosphate => acetaldehyde + glyceraldehyde 3-phosphate  (cytosol)
   Genes: Dera

28. Ribitol:NAD+ 2-oxidoreductase Pentose and glucuronate interconversions EC:1.1.1.56 (r0796), EC 1.1.1.21
   proton + nicotinamide adenine dinucleotide - reduced + d-ribose <=> nicotinamide adenine dinucleotide + ribitol  (cytosol)

29. GapFill-R01895
   nicotinamide adenine dinucleotide + ribitol <=> proton + nicotinamide adenine dinucleotide - reduced + d-ribulose  (cytosol)
   Genes: Sord

30. D-ribulokinase (RBK_D)
   atp c10h12n5o13p3 + d-ribulose => proton + adp c10h12n5o10p2 + d-ribulose 5-phosphate(2-)  (cytosol)
   Genes: Fggy

31. Gluconokinase (RE0124C)
   atp c10h12n5o13p3 + d-gluconate => proton + adp c10h12n5o10p2 + 6-phospho-d-gluconate  (cytosol)
   Genes: Idnk or LOC103158792